One subsystem of AGORA2 Enterococcus faecalis HEF39, a genome-scale metabolic model of Enterococcus faecalis HEF39, version 2.01: 5 reactions and 6 genes.

- L-dopa + proton => Carbon dioxide + Dopamine in the cytosol. 3-Hydroxy-L-Tyrosine Carboxy-Lyase (EC 4.1.1.28), encoded by 1157368.3.597.peg.
- Nicotinamide adenine dinucleotide + Prephenate => 3-(4-hydroxyphenyl)pyruvate + Carbon dioxide + Nicotinamide adenine dinucleotide - reduced in the cytosol. prephenate dehydrogenase (EC 1.3.1.12), encoded by 1157368.3.1444_15.peg.
- 2-Oxoglutarate + L-tyrosine <=> 3-(4-hydroxyphenyl)pyruvate + L-glutamate in the cytosol. Tyrosine Transaminase (EC 2.6.1.1, 2.6.1.5, 2.6.1.57, 2.6.1.9), encoded by 1157368.3.1601_18.peg or 1157368.3.2009_21.peg or 1157368.3.839_21.peg.
- Nicotinamide adenine dinucleotide phosphate + Prephenate => 3-(4-hydroxyphenyl)pyruvate + Carbon dioxide + Nicotinamide adenine dinucleotide phosphate - reduced in the cytosol. PrephenateNADP+ oxidoreductase(decarboxylating) (EC 1.3.1.13), encoded by SC5_RS10840.
- proton + L-tyrosine => Carbon dioxide + Tyramine in the cytosol. L-Tyrosine Carboxy-Lyase (EC 4.1.1.25, 4.1.1.28), encoded by 1157368.3.597.peg.

Genes: 1157368.3.597.peg, 1157368.3.1444_15.peg, SC5_RS10840, 1157368.3.1601_18.peg, 1157368.3.2009_21.peg, 1157368.3.839_21.peg

Subsystem: Tyrosine metabolism